Phenylobacterium-zucineum (paromita98/RECONSTRUCTION-OF-GENOME-SCALE-METABOLIC-MODEL): 3-chlorocatechol degradation I (ortho)
Organism: Phenylobacterium zucineum
3 reactions and 6 genes.

- H+ + NADH + Maleylacetate → NAD + 3-Oxoadipate in the cytosol. 3-oxoadipate:NAD+ oxidoreductase (EC 1.3.1.32), encoded by NC_011144_1_1842052_1843425 or NC_011144_1_202671_204122 or NC_011144_1_2230139_2228661 or NC_011144_1_2233735_2232314 or NC_011144_1_2827533_2826115 or NC_011144_1_3263137_3261725.
- H+ + NADPH + Maleylacetate → NADP + 3-Oxoadipate in the cytosol. 3-oxoadipate:NADP+ oxidoreductase (EC 1.3.1.32), encoded by NC_011144_1_1842052_1843425 or NC_011144_1_202671_204122 or NC_011144_1_2230139_2228661 or NC_011144_1_2233735_2232314 or NC_011144_1_2827533_2826115 or NC_011144_1_3263137_3261725.
- H+ + NADH + 5-Methylmaleylacetate → NAD + 2-Methyl-3-oxoadipate in the cytosol. maleylacetate reductase (EC 1.3.1.32), encoded by NC_011144_1_1842052_1843425 or NC_011144_1_202671_204122 or NC_011144_1_2230139_2228661 or NC_011144_1_2233735_2232314 or NC_011144_1_2827533_2826115 or NC_011144_1_3263137_3261725.